Carotenoid metabolism in an organism or community that the file does not name
Subsystem of Model Exported from COBRA Toolbox (emilpaulitz/PCM), a genome-scale metabolic model of an organism or community that the file does not name. It holds 94 reactions and 13 genes.

reaction | equation | compartment | EC | gene rule | PMID
geranylgeranyl-diphosphate:geranylgeranyl-diphosphate geranylgeranyltransferase (prephytoene-diphosphate-forming); 2.5.2.32 | 2 Geranylgeranyl_diphosphate => Diphosphate, Pyrophosphate + Prephytoene diphosphate | chloroplast | 2.5.1.32, 2.5.1.148 | ATCol_0_5G24300 | -
geranylgeranyl-diphosphate:geranylgeranyl-diphosphate geranylgeranyltransferase (prephytoene-diphosphate-forming); 2.5.2.32 (reversible) | Diphosphate, Pyrophosphate + Prephytoene diphosphate => 2 Geranylgeranyl_diphosphate | chloroplast | 2.5.1.32, 2.5.1.148 | ATCol_0_5G24300 | -
prephytoene diphosphate:geranylgeranyl-diphosphate geranylgeranyltransferase; 2.5.2.32 (reversible) | Diphosphate, Pyrophosphate + 15-cis-Phytoene => Prephytoene diphosphate | chloroplast | - | ATCol_0_5G24300 | -
prephytoene diphosphate:geranylgeranyl-diphosphate geranylgeranyltransferase; 2.5.2.32 | Prephytoene diphosphate => Diphosphate, Pyrophosphate + 15-cis-Phytoene | chloroplast | - | ATCol_0_5G24300 | -
prephytoene diphosphate:geranylgeranyl-diphosphate geranylgeranyltransferase; 2.5.2.32 (reversible) | Diphosphate, Pyrophosphate + all-trans-Phytoene => Prephytoene diphosphate | chloroplast | 2.5.1.32 | ATCol_0_5G24300 | -
prephytoene diphosphate:geranylgeranyl-diphosphate geranylgeranyltransferase; 2.5.2.32 | Prephytoene diphosphate => Diphosphate, Pyrophosphate + all-trans-Phytoene | chloroplast | 2.5.1.32 | ATCol_0_5G24300 | -
15-cis-phytoene:plastoquinone oxidoreductase | all-trans-Phytoene + Nicotinamide adenine dinucleotide => Nicotinamide adenine dinucleotide - reduced + H+, proton + all-trans-Phytofluene | chloroplast | 1.3.5.5 | ATCol_0_4G25590 | -
15-cis-phytoene:plastoquinone oxidoreductase (reversible) | Nicotinamide adenine dinucleotide - reduced + H+, proton + all-trans-Phytofluene => all-trans-Phytoene + Nicotinamide adenine dinucleotide | chloroplast | 1.3.5.5 | ATCol_0_4G25590 | -
15-cis-phytoene:acceptor oxidoreductase (reversible) | Nicotinamide adenine dinucleotide - reduced + H+, proton + all-trans-zeta-Carotene => all-trans-Phytofluene + Nicotinamide adenine dinucleotide | chloroplast | 1.3.5.5, 1.3.99.30 | ATCol_0_4G25590 | -
15-cis-phytoene:acceptor oxidoreductase | all-trans-Phytofluene + Nicotinamide adenine dinucleotide => Nicotinamide adenine dinucleotide - reduced + H+, proton + all-trans-zeta-Carotene | chloroplast | 1.3.5.5, 1.3.99.30 | ATCol_0_4G25590 | -
zeta-Carotene, hydrogen-donor:oxygen oxidoreductase | Nicotinamide adenine dinucleotide - reduced + O2, oxygen + H+, proton + all-trans-zeta-Carotene => 2 H2O, water + all-trans-Neurosporene + Nicotinamide adenine dinucleotide | chloroplast | 1.3.5.6, 1.3.99.30 | ATCol_0_3G13740 | -
zeta-Carotene, hydrogen-donor:oxygen oxidoreductase (reversible) | 2 H2O, water + all-trans-Neurosporene + Nicotinamide adenine dinucleotide => Nicotinamide adenine dinucleotide - reduced + O2, oxygen + H+, proton + all-trans-zeta-Carotene | chloroplast | 1.3.5.6, 1.3.99.30 | ATCol_0_3G13740 | -
Neurosporene, hydrogen-donor:oxygen oxidoreductase | Nicotinamide adenine dinucleotide - reduced + O2, oxygen + H+, proton + all-trans-Neurosporene => 2 H2O, water + Lycopene + Nicotinamide adenine dinucleotide | chloroplast | 1.3.5.6, 1.3.99.30 | ATCol_0_3G13740 | -
Neurosporene, hydrogen-donor:oxygen oxidoreductase (reversible) | 2 H2O, water + Lycopene + Nicotinamide adenine dinucleotide => Nicotinamide adenine dinucleotide - reduced + O2, oxygen + H+, proton + all-trans-Neurosporene | chloroplast | 1.3.5.6, 1.3.99.30 | ATCol_0_3G13740 | -
zeaxanthin,NADH:oxygen oxidoreductase | O2, oxygen + 2 H+, proton + 2 Reduced ferredoxin + Zeaxanthin => H2O, water + 2 Oxidized ferredoxin + Antheraxanthin | chloroplast | 1.14.15.21 | ATCol_0_5G63940 | -
alpha-carotene,reduced ferredoxin [iron-sulfur] cluster:oxygen 3-oxidoreductase (reversible) | H2O, water + 2 Oxidized ferredoxin + Zeinoxanthin => O2, oxygen + 2 H+, proton + 2 Reduced ferredoxin + alpha-Carotene | chloroplast | 1.14.15.24 | ATCol_0_4G37060 | -
zeaxanthin,NADH:oxygen oxidoreductase | O2, oxygen + 2 H+, proton + 2 Reduced ferredoxin + Antheraxanthin => H2O, water + 2 Oxidized ferredoxin + Violaxanthin | chloroplast | 1.14.15.21 | ATCol_0_5G63940 | -
alpha-carotene,reduced ferredoxin [iron-sulfur] cluster:oxygen 3-oxidoreductase (reversible) | H2O, water + 2 Oxidized ferredoxin + Zeinoxanthin => O2, oxygen + 2 H+, proton + 2 Reduced ferredoxin + alpha-Carotene | chloroplast | 1.14.15.24 | ATCol_0_5G50220 | -
9-cis-Violaxanthin:9-cis-epoxycarotenoid dioxygenase | O2, oxygen + 9-cis-Violaxanthin => Xanthoxin + C25-Epoxy-apo-aldehyde | chloroplast | - | ATCol_0_1G68920 | -
9-cis-Violaxanthin:9-cis-epoxycarotenoid dioxygenase (reversible) | Xanthoxin + C25-Epoxy-apo-aldehyde => O2, oxygen + 9-cis-Violaxanthin | chloroplast | - | ATCol_0_1G68920 | -
9-cis-Violaxanthin:9-cis-epoxycarotenoid dioxygenase | O2, oxygen + 9-cis-Violaxanthin => Xanthoxin + C25-Epoxy-apo-aldehyde | chloroplast | - | ATCol_0_3G22970 | -
9-cis-Violaxanthin:9-cis-epoxycarotenoid dioxygenase (reversible) | Xanthoxin + C25-Epoxy-apo-aldehyde => O2, oxygen + 9-cis-Violaxanthin | chloroplast | - | ATCol_0_3G22970 | -
9-cis-Violaxanthin:9-cis-epoxycarotenoid dioxygenase | O2, oxygen + 9-cis-Violaxanthin => Xanthoxin + C25-Epoxy-apo-aldehyde | chloroplast | - | ATCol_0_4G29910 | -
9-cis-Violaxanthin:9-cis-epoxycarotenoid dioxygenase (reversible) | Xanthoxin + C25-Epoxy-apo-aldehyde => O2, oxygen + 9-cis-Violaxanthin | chloroplast | - | ATCol_0_4G29910 | -
alpha-carotene,reduced ferredoxin [iron-sulfur] cluster:oxygen 3-oxidoreductase | O2, oxygen + 2 H+, proton + 2 Reduced ferredoxin + alpha-Carotene => H2O, water + 2 Oxidized ferredoxin + Zeinoxanthin | chloroplast | 1.14.15.24 | ATCol_0_4G37060 | -
zeinoxanthin,[reduced NADPH---hemoprotein reductase]:oxygen oxidoreductase (3-hydroxylating) (reversible) | H2O, water + [Oxidized NADPH---hemoprotein reductase] + Lutein => O2, oxygen + H+, proton + [Reduced NADPH---hemoprotein reductase] + Zeinoxanthin | chloroplast | 1.14.14.158 | ATCol_0_3G47190 | -
alpha-carotene,reduced ferredoxin [iron-sulfur] cluster:oxygen 3-oxidoreductase | O2, oxygen + 2 H+, proton + 2 Reduced ferredoxin + alpha-Carotene => H2O, water + 2 Oxidized ferredoxin + Zeinoxanthin | chloroplast | 1.14.15.24 | ATCol_0_5G50220 | -
echinenone,reduced ferredoxin [iron-sulfur] cluster:oxygen 3-oxidoreductase (reversible) | H2O, water + 2 Oxidized ferredoxin + 3'-Hydroxyechinenone => O2, oxygen + 2 H+, proton + 2 Reduced ferredoxin + Echinenone | chloroplast | 1.14.15.24 | ATCol_0_4G37060 | -
zeinoxanthin,[reduced NADPH---hemoprotein reductase]:oxygen oxidoreductase (3-hydroxylating) | O2, oxygen + H+, proton + [Reduced NADPH---hemoprotein reductase] + Zeinoxanthin => H2O, water + [Oxidized NADPH---hemoprotein reductase] + Lutein | chloroplast | 1.14.14.158 | ATCol_0_3G47190 | -
echinenone,reduced ferredoxin [iron-sulfur] cluster:oxygen 3-oxidoreductase (reversible) | H2O, water + 2 Oxidized ferredoxin + 3'-Hydroxyechinenone => O2, oxygen + 2 H+, proton + 2 Reduced ferredoxin + Echinenone | chloroplast | 1.14.15.24 | ATCol_0_5G50220 | -
beta-carotene,reduced ferredoxin [iron-sulfur] cluster:oxygen 3-oxidoreductase | O2, oxygen + 2 H+, proton + 2 Reduced ferredoxin + beta-Carotene => H2O, water + 2 Oxidized ferredoxin + beta-Cryptoxanthin | chloroplast | 1.14.15.24 | ATCol_0_4G37060 | -
echinenone,reduced ferredoxin [iron-sulfur] cluster:oxygen 3-oxidoreductase (reversible) | H2O, water + 2 Oxidized ferredoxin + 3-Hydroxyechinenone => O2, oxygen + 2 H+, proton + 2 Reduced ferredoxin + Echinenone | chloroplast | 1.14.15.24 | ATCol_0_4G37060 | -
beta-carotene,reduced ferredoxin [iron-sulfur] cluster:oxygen 3-oxidoreductase | O2, oxygen + 2 H+, proton + 2 Reduced ferredoxin + beta-Carotene => H2O, water + 2 Oxidized ferredoxin + beta-Cryptoxanthin | chloroplast | 1.14.15.24 | ATCol_0_5G50220 | -
echinenone,reduced ferredoxin [iron-sulfur] cluster:oxygen 3-oxidoreductase (reversible) | H2O, water + 2 Oxidized ferredoxin + 3-Hydroxyechinenone => O2, oxygen + 2 H+, proton + 2 Reduced ferredoxin + Echinenone | chloroplast | 1.14.15.24 | ATCol_0_5G50220 | -
beta-cryptoxanthin,reduced ferredoxin [iron-sulfur] cluster:oxygen 3-oxidoreductase | O2, oxygen + 2 H+, proton + 2 Reduced ferredoxin + beta-Cryptoxanthin => H2O, water + 2 Oxidized ferredoxin + Zeaxanthin | chloroplast | 1.14.15.24 | ATCol_0_4G37060 | -
canthaxanthin,reduced ferredoxin [iron-sulfur] cluster:oxygen 3-oxidoreductase (reversible) | H2O, water + 2 Oxidized ferredoxin + Phoenicoxanthin => O2, oxygen + 2 H+, proton + 2 Reduced ferredoxin + Canthaxanthin | chloroplast | - | ATCol_0_4G37060 | -
beta-cryptoxanthin,reduced ferredoxin [iron-sulfur] cluster:oxygen 3-oxidoreductase | O2, oxygen + 2 H+, proton + 2 Reduced ferredoxin + beta-Cryptoxanthin => H2O, water + 2 Oxidized ferredoxin + Zeaxanthin | chloroplast | 1.14.15.24 | ATCol_0_5G50220 | -
canthaxanthin,reduced ferredoxin [iron-sulfur] cluster:oxygen 3-oxidoreductase (reversible) | H2O, water + 2 Oxidized ferredoxin + Phoenicoxanthin => O2, oxygen + 2 H+, proton + 2 Reduced ferredoxin + Canthaxanthin | chloroplast | - | ATCol_0_5G50220 | -
echinenone,reduced ferredoxin [iron-sulfur] cluster:oxygen 3-oxidoreductase | O2, oxygen + 2 H+, proton + 2 Reduced ferredoxin + Echinenone => H2O, water + 2 Oxidized ferredoxin + 3'-Hydroxyechinenone | chloroplast | 1.14.15.24 | ATCol_0_4G37060 | -
3'-hydroxyechinenone,reduced ferredoxin [iron-sulfur] cluster:oxygen 3-oxidoreductase (reversible) | H2O, water + 2 Oxidized ferredoxin + Adonixanthin => O2, oxygen + 2 H+, proton + 2 Reduced ferredoxin + 3'-Hydroxyechinenone | chloroplast | 1.14.15.24 | ATCol_0_4G37060 | -
echinenone,reduced ferredoxin [iron-sulfur] cluster:oxygen 3-oxidoreductase | O2, oxygen + 2 H+, proton + 2 Reduced ferredoxin + Echinenone => H2O, water + 2 Oxidized ferredoxin + 3'-Hydroxyechinenone | chloroplast | 1.14.15.24 | ATCol_0_5G50220 | -
3'-hydroxyechinenone,reduced ferredoxin [iron-sulfur] cluster:oxygen 3-oxidoreductase (reversible) | H2O, water + 2 Oxidized ferredoxin + Adonixanthin => O2, oxygen + 2 H+, proton + 2 Reduced ferredoxin + 3'-Hydroxyechinenone | chloroplast | 1.14.15.24 | ATCol_0_5G50220 | -
echinenone,reduced ferredoxin [iron-sulfur] cluster:oxygen 3-oxidoreductase | O2, oxygen + 2 H+, proton + 2 Reduced ferredoxin + Echinenone => H2O, water + 2 Oxidized ferredoxin + 3-Hydroxyechinenone | chloroplast | 1.14.15.24 | ATCol_0_4G37060 | -
3-hydroxyechinenone,reduced ferredoxin [iron-sulfur] cluster:oxygen 3-oxidoreductase (reversible) | H2O, water + 2 Oxidized ferredoxin + Adonixanthin => O2, oxygen + 2 H+, proton + 2 Reduced ferredoxin + 3-Hydroxyechinenone | chloroplast | 1.14.15.24 | ATCol_0_4G37060 | -
echinenone,reduced ferredoxin [iron-sulfur] cluster:oxygen 3-oxidoreductase | O2, oxygen + 2 H+, proton + 2 Reduced ferredoxin + Echinenone => H2O, water + 2 Oxidized ferredoxin + 3-Hydroxyechinenone | chloroplast | 1.14.15.24 | ATCol_0_5G50220 | -
3-hydroxyechinenone,reduced ferredoxin [iron-sulfur] cluster:oxygen 3-oxidoreductase (reversible) | H2O, water + 2 Oxidized ferredoxin + Adonixanthin => O2, oxygen + 2 H+, proton + 2 Reduced ferredoxin + 3-Hydroxyechinenone | chloroplast | 1.14.15.24 | ATCol_0_5G50220 | -
canthaxanthin,reduced ferredoxin [iron-sulfur] cluster:oxygen 3-oxidoreductase | O2, oxygen + 2 H+, proton + 2 Reduced ferredoxin + Canthaxanthin => H2O, water + 2 Oxidized ferredoxin + Phoenicoxanthin | chloroplast | - | ATCol_0_4G37060 | -
phoenicoxanthin,reduced ferredoxin [iron-sulfur] cluster:oxygen 3'-oxidoreductase (reversible) | H2O, water + 2 Oxidized ferredoxin + Astaxanthin => O2, oxygen + 2 H+, proton + 2 Reduced ferredoxin + Phoenicoxanthin | chloroplast | - | ATCol_0_4G37060 | -
canthaxanthin,reduced ferredoxin [iron-sulfur] cluster:oxygen 3-oxidoreductase | O2, oxygen + 2 H+, proton + 2 Reduced ferredoxin + Canthaxanthin => H2O, water + 2 Oxidized ferredoxin + Phoenicoxanthin | chloroplast | - | ATCol_0_5G50220 | -
phoenicoxanthin,reduced ferredoxin [iron-sulfur] cluster:oxygen 3'-oxidoreductase (reversible) | H2O, water + 2 Oxidized ferredoxin + Astaxanthin => O2, oxygen + 2 H+, proton + 2 Reduced ferredoxin + Phoenicoxanthin | chloroplast | - | ATCol_0_5G50220 | -
3'-hydroxyechinenone,reduced ferredoxin [iron-sulfur] cluster:oxygen 3-oxidoreductase | O2, oxygen + 2 H+, proton + 2 Reduced ferredoxin + 3'-Hydroxyechinenone => H2O, water + 2 Oxidized ferredoxin + Adonixanthin | chloroplast | 1.14.15.24 | ATCol_0_4G37060 | -
alpha-carotene,[reduced NADPH---hemoprotein reductase]:oxygen oxidoreductase (3-hydroxylating) (reversible) | H2O, water + [Oxidized NADPH---hemoprotein reductase] + alpha-Cryptoxanthin => O2, oxygen + H+, proton + [Reduced NADPH---hemoprotein reductase] + alpha-Carotene | chloroplast | 1.14.14.158 | ATCol_0_3G47190 | -
3'-hydroxyechinenone,reduced ferredoxin [iron-sulfur] cluster:oxygen 3-oxidoreductase | O2, oxygen + 2 H+, proton + 2 Reduced ferredoxin + 3'-Hydroxyechinenone => H2O, water + 2 Oxidized ferredoxin + Adonixanthin | chloroplast | 1.14.15.24 | ATCol_0_5G50220 | -
alpha-cryptoxanthin,reduced ferredoxin [iron-sulfur] cluster:oxygen 3-oxidoreductase (reversible) | H2O, water + 2 Oxidized ferredoxin + Lutein => O2, oxygen + 2 H+, proton + 2 Reduced ferredoxin + alpha-Cryptoxanthin | chloroplast | 1.14.15.24 | ATCol_0_4G37060 | -
3-hydroxyechinenone,reduced ferredoxin [iron-sulfur] cluster:oxygen 3-oxidoreductase | O2, oxygen + 2 H+, proton + 2 Reduced ferredoxin + 3-Hydroxyechinenone => H2O, water + 2 Oxidized ferredoxin + Adonixanthin | chloroplast | 1.14.15.24 | ATCol_0_4G37060 | -
alpha-cryptoxanthin,reduced ferredoxin [iron-sulfur] cluster:oxygen 3-oxidoreductase (reversible) | H2O, water + 2 Oxidized ferredoxin + Lutein => O2, oxygen + 2 H+, proton + 2 Reduced ferredoxin + alpha-Cryptoxanthin | chloroplast | 1.14.15.24 | ATCol_0_5G50220 | -
3-hydroxyechinenone,reduced ferredoxin [iron-sulfur] cluster:oxygen 3-oxidoreductase | O2, oxygen + 2 H+, proton + 2 Reduced ferredoxin + 3-Hydroxyechinenone => H2O, water + 2 Oxidized ferredoxin + Adonixanthin | chloroplast | 1.14.15.24 | ATCol_0_5G50220 | -
phoenicoxanthin,reduced ferredoxin [iron-sulfur] cluster:oxygen 3'-oxidoreductase | O2, oxygen + 2 H+, proton + 2 Reduced ferredoxin + Phoenicoxanthin => H2O, water + 2 Oxidized ferredoxin + Astaxanthin | chloroplast | - | ATCol_0_4G37060 | -
phoenicoxanthin,reduced ferredoxin [iron-sulfur] cluster:oxygen 3'-oxidoreductase | O2, oxygen + 2 H+, proton + 2 Reduced ferredoxin + Phoenicoxanthin => H2O, water + 2 Oxidized ferredoxin + Astaxanthin | chloroplast | - | ATCol_0_5G50220 | -
alpha-carotene,[reduced NADPH---hemoprotein reductase]:oxygen oxidoreductase (3-hydroxylating) | O2, oxygen + H+, proton + [Reduced NADPH---hemoprotein reductase] + alpha-Carotene => H2O, water + [Oxidized NADPH---hemoprotein reductase] + alpha-Cryptoxanthin | chloroplast | 1.14.14.158 | ATCol_0_3G47190 | -
cytochrome P-450 reductase | Nicotinamide adenine dinucleotide phosphate - reduced + [Oxidized NADPH---hemoprotein reductase] => Nicotinamide adenine dinucleotide phosphate + [Reduced NADPH---hemoprotein reductase] | chloroplast | 1.6.2.4 | - | -
cytochrome P-450 reductase (reversible) | Nicotinamide adenine dinucleotide phosphate + [Reduced NADPH---hemoprotein reductase] => Nicotinamide adenine dinucleotide phosphate - reduced + [Oxidized NADPH---hemoprotein reductase] | chloroplast | 1.6.2.4 | - | -
alpha-cryptoxanthin,reduced ferredoxin [iron-sulfur] cluster:oxygen 3-oxidoreductase | O2, oxygen + 2 H+, proton + 2 Reduced ferredoxin + alpha-Cryptoxanthin => H2O, water + 2 Oxidized ferredoxin + Lutein | chloroplast | 1.14.15.24 | ATCol_0_4G37060 | -
alpha-cryptoxanthin,reduced ferredoxin [iron-sulfur] cluster:oxygen 3-oxidoreductase | O2, oxygen + 2 H+, proton + 2 Reduced ferredoxin + alpha-Cryptoxanthin => H2O, water + 2 Oxidized ferredoxin + Lutein | chloroplast | 1.14.15.24 | ATCol_0_5G50220 | -
9-cis-epoxycarotenoid 11,12-dioxygenase | O2, oxygen + 9-cis-Epoxycarotenoid => Xanthoxin + 12'-apo-Carotenal | chloroplast | - | ATCol_0_1G68920 | -
9-cis-epoxycarotenoid 11,12-dioxygenase (reversible) | Xanthoxin + 12'-apo-Carotenal => O2, oxygen + 9-cis-Epoxycarotenoid | chloroplast | - | ATCol_0_1G68920 | -
9-cis-epoxycarotenoid 11,12-dioxygenase | O2, oxygen + 9-cis-Epoxycarotenoid => Xanthoxin + 12'-apo-Carotenal | chloroplast | - | ATCol_0_3G22970 | -
9-cis-epoxycarotenoid 11,12-dioxygenase (reversible) | Xanthoxin + 12'-apo-Carotenal => O2, oxygen + 9-cis-Epoxycarotenoid | chloroplast | - | ATCol_0_3G22970 | -
9-cis-epoxycarotenoid 11,12-dioxygenase | O2, oxygen + 9-cis-Epoxycarotenoid => Xanthoxin + 12'-apo-Carotenal | chloroplast | - | ATCol_0_4G29910 | -
9-cis-epoxycarotenoid 11,12-dioxygenase (reversible) | Xanthoxin + 12'-apo-Carotenal => O2, oxygen + 9-cis-Epoxycarotenoid | chloroplast | - | ATCol_0_4G29910 | -
beta-carotene,reduced ferredoxin [iron-sulfur] cluster:oxygen 3-oxidoreductase | 2 O2, oxygen + 4 H+, proton + 4 Reduced ferredoxin + beta-Carotene => 2 H2O, water + 4 Oxidized ferredoxin + Zeaxanthin | chloroplast | 1.14.15.24 | ATCol_0_4G37060 | -
zeaxanthin,NADH:oxygen oxidoreductase | 2 O2, oxygen + 4 H+, proton + 4 Reduced ferredoxin + Zeaxanthin => 2 H2O, water + 4 Oxidized ferredoxin + Violaxanthin | chloroplast | 1.14.15.21 | ATCol_0_5G63940 | -
violaxanthin:ascorbate oxidoreductase | Ascorbate + Violaxanthin => H2O, water + Dehydroascorbate + Antheraxanthin | chloroplast | 1.23.5.1 | ATCol_0_1G17150 | -
antheraxanthin:ascorbate oxidoreductase | Ascorbate + Antheraxanthin => H2O, water + Dehydroascorbate + Zeaxanthin | chloroplast | 1.23.5.1 | ATCol_0_1G17150 | -
beta-carotene,reduced ferredoxin [iron-sulfur] cluster:oxygen 3-oxidoreductase | 2 O2, oxygen + 4 H+, proton + 4 Reduced ferredoxin + beta-Carotene => 2 H2O, water + 4 Oxidized ferredoxin + Zeaxanthin | chloroplast | 1.14.15.24 | ATCol_0_5G50220 | -
carotenoid beta-end group lyase (decyclizing) | Lycopene => gamma-carotene | chloroplast | 5.5.1.19 | - | -
carotenoid beta-end group lyase (decyclizing) | gamma-carotene => beta-Carotene | chloroplast | 5.5.1.19 | - | -
carotenoid psi-end group lyase (decyclizing); 5.5.1.18 | Lycopene => delta-Carotene | chloroplast | 5.5.1.18 | ATCol_0_5G54300 | -
carotenoid beta-end group lyase (decyclizing); 5.5.1.19 | delta-Carotene => alpha-Carotene | chloroplast | 5.5.1.19 | - | -
carotenoid psi-end group lyase (decyclizing); 5.5.1.18 | delta-Carotene => epsilon-Carotene | chloroplast | - | ATCol_0_5G54300 | -
carotenoid psi-end group lyase (decyclizing); 5.5.1.18 (reversible) | epsilon-Carotene => delta-Carotene | chloroplast | - | ATCol_0_5G54300 | -
carotenoid psi-end group lyase (decyclizing); 5.5.1.18 | all-trans-Neurosporene => alpha-Zeacarotene | chloroplast | - | ATCol_0_5G54300 | -
carotenoid psi-end group lyase (decyclizing); 5.5.1.18 (reversible) | alpha-Zeacarotene => all-trans-Neurosporene | chloroplast | - | ATCol_0_5G54300 | -
15-cis-phytoene:plastoquinone oxidoreductase | 15-cis-Phytoene + 2 Plastoquinone-9 => 2 Plastoquinol-9 + 9,15,9'-tricis-zeta-Carotene | chloroplast | 1.3.5.5 | ATCol_0_4G25590 | -
9,15,9'-tricis-zeta-carotene cis-trans-isomerase | 9,15,9'-tricis-zeta-Carotene => 9,9'-dicis-zeta-Carotene | chloroplast | - | ATCol_0_1G19440 | -
9,9'-dicis-zeta-carotene:quinone oxidoreductase | 2 Quinone + 9,9'-dicis-zeta-Carotene => 2 Hydroquinone + 7,9,7',9'-tetracis-Lycopene | chloroplast | 1.3.5.6 | ATCol_0_3G13740 | -
9,9'-dicis-zeta-carotene:quinone oxidoreductase (reversible) | 2 Hydroquinone + 7,9,7',9'-tetracis-Lycopene => 2 Quinone + 9,9'-dicis-zeta-Carotene | chloroplast | 1.3.5.6 | ATCol_0_3G13740 | -
9,9'-dicis-zeta-carotene:quinone oxidoreductase | Quinone + 9,9'-dicis-zeta-Carotene => Hydroquinone + 7,9,9'-tricis-Neurosporene | chloroplast | 1.3.5.6 | ATCol_0_3G13740 | -
9,9'-dicis-zeta-carotene:quinone oxidoreductase (reversible) | Hydroquinone + 7,9,9'-tricis-Neurosporene => Quinone + 9,9'-dicis-zeta-Carotene | chloroplast | 1.3.5.6 | ATCol_0_3G13740 | -
7,9,9'-tricis-neurosporene:quinone oxidoreductase | Quinone + 7,9,9'-tricis-Neurosporene => Hydroquinone + 7,9,7',9'-tetracis-Lycopene | chloroplast | 1.3.5.6 | ATCol_0_3G13740 | -
7,9,9'-tricis-neurosporene:quinone oxidoreductase (reversible) | Hydroquinone + 7,9,7',9'-tetracis-Lycopene => Quinone + 7,9,9'-tricis-Neurosporene | chloroplast | 1.3.5.6 | ATCol_0_3G13740 | -
9,15,9'-tricis-zeta-carotene cis-trans-isomerase (reversible) | 9,9'-dicis-zeta-Carotene => 9,15,9'-tricis-zeta-Carotene | chloroplast | - | ATCol_0_1G19440 | -
15-cis-phytoene:plastoquinone oxidoreductase | 15-cis-Phytoene + Plastoquinone-9 => Plastoquinol-9 + 15,9'-dicis-Phytofluene | chloroplast | 1.3.5.5 | ATCol_0_4G25590 | -
15,9'-dicis-phytofluene:plastoquinone oxidoreductase | Plastoquinone-9 + 15,9'-dicis-Phytofluene => Plastoquinol-9 + 9,15,9'-tricis-zeta-Carotene | chloroplast | 1.3.5.5 | ATCol_0_4G25590 | -

Genes: ATCol_0_5G24300, ATCol_0_4G25590, ATCol_0_3G13740, ATCol_0_5G63940, ATCol_0_1G68920, ATCol_0_3G22970, ATCol_0_4G29910, ATCol_0_5G54300, ATCol_0_1G17150, ATCol_0_4G37060, ATCol_0_5G50220, ATCol_0_3G47190, ATCol_0_1G19440